. (ModelSEED/MicrobiomeNotebooks): Butanoate metabolism
Organism: Clostridiales bacterium
6 reactions and 12 genes.
The model file names no subsystems; reactions are grouped by the subsystem or pathway that their identifiers have in BiGG, VMH, KEGG or MetaCyc, so a group may be only a fragment of its pathway.

1. Butanoyl-CoA:acetate CoA-transferase, EC 2.8.3.8
   Acetate + Butyryl-CoA -> Acetyl-CoA + Butyrate  (cytosol)
   Genes: HJBCNJ_14235 or HJBCNJ_16345 or HJBCNJ_16480 or HJBCNJ_13320 or HJBCNJ_13315 or HJBCNJ_04645

2. rxn02527, EC 1.1.1.-
   NADH + H+ + Butanal -> NAD + n-Butanol  (cytosol)
   Genes: HJBCNJ_15520

3. Acetoacetate:CoA ligase (AMP-forming), EC 6.2.1.16
   ATP + CoA + Acetoacetate -> PPi + AMP + H+ + Acetoacetyl-CoA  (cytosol)
   Genes: HJBCNJ_05895

4. Vinylacetyl-CoA delta3-delta2-isomerase, EC 5.3.3.3
   3-Butenoyl-CoA <-> Crotonyl-CoA  (cytosol)
   Genes: HJBCNJ_05745

5. butanoyl-CoA:phosphate butanoyltransferase, EC 2.3.1.19
   Phosphate + Butyryl-CoA -> CoA + Butanoylphosphate  (cytosol)
   Genes: HJBCNJ_01475

6. ATP:butanoate 1-phosphotransferase, EC 2.7.2.7
   ADP + Butanoylphosphate -> ATP + Butyrate  (cytosol)
   Genes: HJBCNJ_01470 or HJBCNJ_18640

Genes: HJBCNJ_14235, HJBCNJ_16345, HJBCNJ_16480, HJBCNJ_13320, HJBCNJ_13315, HJBCNJ_04645, HJBCNJ_15520, HJBCNJ_05895, HJBCNJ_05745, HJBCNJ_01475, HJBCNJ_01470, HJBCNJ_18640